A KEGG organism pathway
Organism: Paenibacillus sp. Y412MC10 (Prokaryotes > Bacteria > Bacilli > Paenibacillus)
Derived from the reference map by orthology, which does not show that the pathway is active here.

## Reaction sequence 1
1. Acetyl-CoA + Oxaloacetate <=> Citrate. Citrate + CoA <=> Acetyl-CoA + H2O + Oxaloacetate (R00351, EC 2.3.3.5). Catalysed by 2-methylcitrate synthase: GYMC10_4928.
2. Citrate <=> Isocitrate. Citrate <=> cis-Aconitate + H2O (R01325, EC 4.2.1.3). Catalysed by aconitate hydratase A / 2-methylisocitrate dehydratase: GYMC10_0866. Then: Isocitrate <=> cis-Aconitate + H2O (R01900, EC 4.2.1.3). Catalysed by aconitate hydratase A / 2-methylisocitrate dehydratase: GYMC10_0866. Alternatively: Citrate <=> Isocitrate (R01324, EC 4.2.1.3). Catalysed by aconitate hydratase A / 2-methylisocitrate dehydratase: GYMC10_0866.
3. Isocitrate => 2-Oxoglutarate. Isocitrate + NADP+ <=> Oxalosuccinate + NADPH + H+ (R01899, EC 1.1.1.42). Catalysed by isocitrate dehydrogenase: GYMC10_4927. Then: Oxalosuccinate <=> 2-Oxoglutarate + CO2 (R00268, EC 1.1.1.42). Catalysed by isocitrate dehydrogenase: GYMC10_4927. Alternatively: Isocitrate + NADP+ <=> 2-Oxoglutarate + CO2 + NADPH + H+ (R00267, EC 1.1.1.42). Catalysed by isocitrate dehydrogenase: GYMC10_4927.
4. 2-Oxoglutarate + Enzyme N6-(lipoyl)lysine => [Dihydrolipoyllysine-residue succinyltransferase] S-succinyldihydrolipoyllysine. 2-Oxoglutarate + Thiamin diphosphate <=> 3-Carboxy-1-hydroxypropyl-ThPP + CO2 (R00621, EC 1.2.4.2). Catalysed by 2-oxoglutarate dehydrogenase E1 component: GYMC10_4029. Then: 3-Carboxy-1-hydroxypropyl-ThPP + Enzyme N6-(lipoyl)lysine <=> [Dihydrolipoyllysine-residue succinyltransferase] S-succinyldihydrolipoyllysine + Thiamin diphosphate (R03316, EC 1.2.4.2). Catalysed by 2-oxoglutarate dehydrogenase E1 component: GYMC10_4029. Alternatively: 2-Oxoglutarate + Enzyme N6-(lipoyl)lysine <=> [Dihydrolipoyllysine-residue succinyltransferase] S-succinyldihydrolipoyllysine + CO2 (R01700, EC 1.2.4.2). Catalysed by 2-oxoglutarate dehydrogenase E1 component: GYMC10_4029.
5. [Dihydrolipoyllysine-residue succinyltransferase] S-succinyldihydrolipoyllysine <=> Succinyl-CoA + Enzyme N6-(dihydrolipoyl)lysine. Succinyl-CoA + Enzyme N6-(dihydrolipoyl)lysine <=> CoA + [Dihydrolipoyllysine-residue succinyltransferase] S-succinyldihydrolipoyllysine (R02570, EC 2.3.1.61). Catalysed by 2-oxoglutarate dehydrogenase E2 component (dihydrolipoamide succinyltransferase): GYMC10_4028.
6. Enzyme N6-(dihydrolipoyl)lysine <=> Enzyme N6-(lipoyl)lysine. Enzyme N6-(dihydrolipoyl)lysine + NAD+ <=> Enzyme N6-(lipoyl)lysine + NADH + H+ (R07618, EC 1.8.1.4). Catalysed by dihydrolipoyl dehydrogenase: GYMC10_2124, GYMC10_2404.
7. Succinyl-CoA <=> Succinate. ATP + Succinate + CoA <=> ADP + Orthophosphate + Succinyl-CoA (R00405, EC 6.2.1.5). Catalysed by succinyl-CoA synthetase alpha subunit: GYMC10_4200; succinyl-CoA synthetase beta subunit: GYMC10_4201.
8. Succinate <=> Fumarate. Quinone + Succinate <=> Hydroquinone + Fumarate (R02164, EC 1.3.5.1). Catalysed by succinate dehydrogenase flavoprotein subunit: GYMC10_5438; succinate dehydrogenase iron-sulfur subunit: GYMC10_5437; succinate dehydrogenase cytochrome b subunit: GYMC10_5439.
9. Fumarate <=> (S)-Malate. (S)-Malate <=> Fumarate + H2O (R01082, EC 4.2.1.2). Catalysed by fumarate hydratase, class I: GYMC10_4922; fumarate hydratase, class II: GYMC10_6015.
10. (S)-Malate => Oxaloacetate. (S)-Malate + NAD+ <=> Oxaloacetate + NADH + H+ (R00342, EC 1.1.1.37). Catalysed by malate dehydrogenase: GYMC10_4926. Alternatively: (S)-Malate + Quinone <=> Oxaloacetate + Hydroquinone (R00361, EC 1.1.5.4). Catalysed by malate dehydrogenase (quinone): GYMC10_2796.

## Reaction sequence 2
1. Pyruvate + Thiamin diphosphate => 2-(alpha-Hydroxyethyl)thiamine diphosphate. Pyruvate + Thiamin diphosphate <=> 2-(alpha-Hydroxyethyl)thiamine diphosphate + CO2 (R00014, EC 1.2.4.1). Catalysed by pyruvate dehydrogenase E1 component subunit alpha: GYMC10_2401; pyruvate dehydrogenase E1 component subunit beta: GYMC10_2402.
2. 2-(alpha-Hydroxyethyl)thiamine diphosphate + Enzyme N6-(lipoyl)lysine <=> [Dihydrolipoyllysine-residue acetyltransferase] S-acetyldihydrolipoyllysine + Thiamin diphosphate (R03270, EC 1.2.4.1). Catalysed by pyruvate dehydrogenase E1 component subunit alpha: GYMC10_2401; pyruvate dehydrogenase E1 component subunit beta: GYMC10_2402.
3. [Dihydrolipoyllysine-residue acetyltransferase] S-acetyldihydrolipoyllysine <=> Acetyl-CoA + Enzyme N6-(dihydrolipoyl)lysine. Acetyl-CoA + Enzyme N6-(dihydrolipoyl)lysine <=> CoA + [Dihydrolipoyllysine-residue acetyltransferase] S-acetyldihydrolipoyllysine (R02569, EC 2.3.1.12). Catalysed by pyruvate dehydrogenase E2 component (dihydrolipoyllysine-residue acetyltransferase): GYMC10_2403.
  Alternative to steps 1-3: Pyruvate => Acetyl-CoA. Pyruvate + CoA + NAD+ <=> Acetyl-CoA + CO2 + NADH + H+ (R00209, EC 1.2.1.104). Catalysed by pyruvate dehydrogenase E1 component subunit alpha: GYMC10_2401; pyruvate dehydrogenase E1 component subunit beta: GYMC10_2402; dihydrolipoyl dehydrogenase: GYMC10_2124, GYMC10_2404; pyruvate dehydrogenase E2 component (dihydrolipoyllysine-residue acetyltransferase): GYMC10_2403. Alternatively: 2 Reduced ferredoxin + Acetyl-CoA + CO2 + 2 H+ <=> 2 Oxidized ferredoxin + Pyruvate + CoA (R01196, EC 1.2.7.1). Catalysed by pyruvate ferredoxin oxidoreductase alpha subunit: GYMC10_1001; pyruvate ferredoxin oxidoreductase gamma subunit: GYMC10_1000.
4. Enzyme N6-(dihydrolipoyl)lysine <=> Enzyme N6-(lipoyl)lysine. Reaction R07618 (GYMC10_2124, GYMC10_2404), as in step 6 of reaction sequence 1.

This pathway is Citrate cycle (TCA cycle) - Paenibacillus sp. Y412MC10.
KEGG pathway gym00020
Class: Metabolism > Carbohydrate metabolism

## Modules complete in this genome
  Citrate cycle, first carbon oxidation, oxaloacetate => 2-oxoglutarate (M00010)
  Citrate cycle, second carbon oxidation, 2-oxoglutarate => oxaloacetate (M00011)
  Citrate cycle (TCA cycle, Krebs cycle) (M00009)
  Pyruvate oxidation, pyruvate => acetyl-CoA (M00307)
